Cardiolipin Biosynthesis CL(16:0/i-16:0/24:0/25:0) (SMP0208607)

Organism: Homo sapiens
Category: Metabolite Pathway / Metabolic

Summary
Cardiolipin (CL) is an important component of the inner mitochondrial membrane where it constitutes about 20% of the total lipid composition. It is essential for the optimal function of numerous enzymes that are involved in mitochondrial energy metabolism (Wikipedia). Cardiolipin biosynthesis occurs mainly in the mitochondria, but there also exists an alternative synthesis route for CDP-diacylglycerol that takes place in the endoplasmic reticulum. This second route may supplement this pathway. All membrane-localized enzymes are coloured dark green in the image. First, dihydroxyacetone phosphate (or glycerone phosphate) from glycolysis is used by the cytosolic enzyme glycerol-3-phosphate dehydrogenase [NAD(+)] to synthesize sn-glycerol 3-phosphate. Second, the mitochondrial outer membrane enzyme glycerol-3-phosphate acyltransferase esterifies an acyl-group to the sn-1 position of sn-glycerol 3-phosphate to form 1-acyl-sn-glycerol 3-phosphate (lysophosphatidic acid or LPA). Third, the enzyme 1-acyl-sn-glycerol-3-phosphate acyltransferase converts LPA into phosphatidic acid (PA or 1,2-diacyl-sn-glycerol 3-phosphate) by esterifying an acyl-group to the sn-2 position of the glycerol backbone. PA is then transferred to the inner mitochondrial membrane to continue cardiolipin synthesis. Fourth, magnesium-dependent phosphatidate cytidylyltransferase catalyzes the conversion of PA into CDP-diacylglycerol. Fifth, CDP-diacylglycerol--glycerol-3-phosphate 3-phosphatidyltransferase synthesizes phosphatidylglycerophosphate (PGP). Sixth, phosphatidylglycerophosphatase and protein-tyrosine phosphatase dephosphorylates PGP to form phosphatidylglycerol (PG). Last, cardiolipin synthase catalyzes the synthesis of cardiolipin by transferring a phosphatidyl group from a second CDP-diacylglycerol to PG. It requires a divalent metal cation cofactor.

References
PMID 16678169, PMID 21173190, PMID 22409430, PMID 16460752, PMID 24549054, PMID 7772607, PMID 14702039, PMID 17974005